DF (cumbof/muODE): succinate to chytochrome c oxidase via cytochrome c6
Organism: an organism or community that the file does not name
7 reactions.

- Fumarate + Menaquinol 8 => Succinate + Menaquinone 8 in the cytosol. fumarate reductase (EC 1.3.5.1), no gene assigned.
- Succinate + Ubiquinone-8 => Fumarate + Ubiquinol-8 in the cytosol. fumarate reductase complex (i.e. FRD, involved in anaerobic respiration, repressed in aerobic respiration) (EC 1.3.5.1), no gene assigned.
- Fumarate + 2-Demethylmenaquinol 8 => Succinate + 2-Demethylmenaquinone 8 in the cytosol. fumarate reductase (EC 1.3.5.1), no gene assigned.
- Succinate + Ubiquinone-6 => Fumarate + Ubiquinol-6 in the cytosol. Succinic dehydrogenase (EC 1.3.5.1), no gene assigned.
- Fumarate + Menaquinol6 => Succinate + Menaquinone6 in the cytosol. fumarate reductase (EC 1.3.5.1), no gene assigned.
- Fumarate [cytosol] + mql7 [extracellular space] <=> Succinate [cytosol] + Menaquinone 7 [extracellular space]. succinate dehydrogenase (menaquinol 7:0 proton) (EC 1.3.5.1), no gene assigned.
- Fumarate [cytosol] + methymenaquinol 7 [extracellular space] => Succinate [cytosol] + methylmenaquinone 7 [extracellular space]. succinate dehydrogenase (methylmenaquinol 7: 0proton) (EC 1.3.5.1), no gene assigned.